One subsystem of Model Exported from COBRA Toolbox (hongzhonglu/yeast_GEM_multi_omics_analysis), a genome-scale metabolic model of Saccharomyces cerevisiae S288C: 10 reactions and 7 genes.

1. aldehyde dehydrogenase (tryptophol, NAD)
   H+ + indol-3-ylacetaldehyde + NADH => NAD + tryptophol  (cytoplasm)
   Genes: ADH5 or SFA1 or ADH1

2. aldehyde dehydrogenase (tryptophol, NAD)
   H+ + indol-3-ylacetaldehyde + NADH => NAD + tryptophol  (cytoplasm)
   Genes: ADH4 or ADH3

3. formaldehyde dehydrogenase
   formaldehyde + glutathione + NAD => H+ + NADH + S-formylglutathione  (cytoplasm)
   Genes: SFA1

4. tyrosine transaminase
   3-(4-hydroxyphenyl)pyruvate + L-glutamate <=> 2-oxoglutarate + L-tyrosine  (cytoplasm)
   Genes: ARO8

5. tyrosine transaminase
   3-(4-hydroxyphenyl)pyruvate + L-glutamate => 2-oxoglutarate + L-tyrosine  (cytoplasm)
   Genes: AAT2

6. acid phosphatase / phosphotransferase
   H2O + O(4)-phospho-L-tyrosine => L-tyrosine + phosphate  (cytoplasm)

7. 4-Hydroxyphenylpyruvate:oxygen oxidoreductase (hydroxylating,decarboxylating)
   3-(4-hydroxyphenyl)pyruvate + oxygen => CO2 + homogentisate  (cytoplasm)

8. Homogentisate:oxygen 1,2-oxidoreductase (decyclizing)
   oxygen + homogentisate => H+ + 4-maleylacetoacetate  (cytoplasm)

9. 4-Maleylacetoacetate cis-trans-isomerase
   4-maleylacetoacetate => 4-fumarylacetoacetate  (cytoplasm)

10. 4-fumarylacetoacetate fumarylhydrolase
   H2O + 4-fumarylacetoacetate => fumarate + H+ + acetoacetate  (cytoplasm)

Genes: ADH5, SFA1, ADH1, ADH4, ADH3, ARO8, AAT2

Subsystem: Tyrosine metabolism